One subsystem of KBase model GCF_000068585.1, a genome-scale metabolic model of Chlamydia trachomatis L2/434/Bu: 4 reactions and 2 genes.
The model file names no subsystems; reactions are grouped by the subsystem or pathway that their identifiers have in BiGG, VMH, KEGG or MetaCyc, so a group may be only a fragment of its pathway.

1. ATP:alpha-D-glucose-1-phosphate adenylyltransferase, EC 2.7.7.27
   ATP + Glucose-1-phosphate <-> PPi + ADPglucose  (cytosol)
   Genes: CTL0750
   KEGG R00948

2. Amylomaltase (maltotriose), EC 2.4.1.25, 2.4.1.8, 3.2.1.20
   Maltose + Amylotriose <-> D-Glucose + Maltotetraose  (cytosol)
   Genes: CTL0342

3. Amylomaltase (maltotetraose), EC 2.4.1.25, 2.4.1.8, 3.2.1.20
   Maltose + Maltotetraose <-> D-Glucose + Maltopentaose  (cytosol)
   Genes: CTL0342

4. Amylomaltase (maltopentaose), EC 2.4.1.25, 2.4.1.8, 3.2.1.20
   Maltose + Maltopentaose <-> D-Glucose + Maltohexaose  (cytosol)
   Genes: CTL0342

Subsystem: Starch and sucrose metabolism